Pathway: 2-Oxocarboxylic acid metabolism - Lysinibacillus capsici
KEGG pathway lcap01210
Organism: Lysinibacillus capsici (Prokaryotes > Bacteria > Bacilli > Lysinibacillus)
Projected from a reference pathway through KEGG orthologs, so not all of it need apply to this organism.
Class: Pathway map

[Citrate cycle, first carbon oxidation, oxaloacetate => 2-oxoglutarate (module M00010, complete in this genome)]
1. Oxaloacetate + Acetyl-CoA => Citrate. Citrate + CoA <=> Acetyl-CoA + H2O + Oxaloacetate (R00351, EC 2.3.3.1, 2.3.3.5). Catalysed by citrate synthase: citZ (ICJ70_07055).
2. Citrate => Isocitrate. Citrate <=> cis-Aconitate + H2O (R01325, EC 4.2.1.3). Catalysed by aconitate hydratase: acnA (ICJ70_11650). Then: Isocitrate <=> cis-Aconitate + H2O (R01900, EC 4.2.1.3). Catalysed by aconitate hydratase: acnA. Alternatively: Citrate <=> Isocitrate (R01324, EC 4.2.1.3). Catalysed by aconitate hydratase: acnA.
3. Isocitrate => 2-Oxoglutarate. Isocitrate + NADP+ <=> Oxalosuccinate + NADPH + H+ (R01899, EC 1.1.1.42). Catalysed by isocitrate dehydrogenase: icd (ICJ70_07060). Then: Oxalosuccinate <=> 2-Oxoglutarate + CO2 (R00268, EC 1.1.1.42). Catalysed by isocitrate dehydrogenase: icd. Alternatively: Isocitrate + NADP+ <=> 2-Oxoglutarate + CO2 + NADPH + H+ (R00267, EC 1.1.1.42). Catalysed by isocitrate dehydrogenase: icd.

[Ornithine biosynthesis, glutamate => ornithine (module M00028, complete in this genome)]
1. L-Glutamate => N-Acetyl-L-glutamate. Acetyl-CoA + L-Glutamate <=> CoA + N-Acetyl-L-glutamate (R00259, EC 2.3.1.1). Catalysed by glutamate N-acetyltransferase / amino-acid N-acetyltransferase: argJ (ICJ70_06850).
2. N-Acetyl-L-glutamate => N-Acetyl-L-glutamate 5-phosphate. ATP + N-Acetyl-L-glutamate <=> ADP + N-Acetyl-L-glutamate 5-phosphate (R02649, EC 2.7.2.8). Catalysed by acetylglutamate kinase: argB (ICJ70_06855).
3. N-Acetyl-L-glutamate 5-phosphate => N-Acetyl-L-glutamate 5-semialdehyde. N-Acetyl-L-glutamate 5-semialdehyde + Orthophosphate + NADP+ <=> N-Acetyl-L-glutamate 5-phosphate + NADPH + H+ (R03443, EC 1.2.1.38). Catalysed by N-acetyl-gamma-glutamyl-phosphate reductase: ICJ70_06845.
4. N-Acetyl-L-glutamate 5-semialdehyde => N-Acetylornithine. N-Acetylornithine + 2-Oxoglutarate <=> N-Acetyl-L-glutamate 5-semialdehyde + L-Glutamate (R02283, EC 2.6.1.11). Catalysed by acetylornithine/N-succinyldiaminopimelate aminotransferase: ICJ70_06860.
5. N-Acetylornithine => L-Ornithine. N-Acetylornithine + L-Glutamate <=> L-Ornithine + N-Acetyl-L-glutamate (R02282, EC 2.3.1.35). Catalysed by glutamate N-acetyltransferase / amino-acid N-acetyltransferase: argJ.

[Leucine biosynthesis, 2-oxoisovalerate => 2-oxoisocaproate (module M00432, complete in this genome)]
1. 3-Methyl-2-oxobutanoic acid + Acetyl-CoA => alpha-Isopropylmalate. alpha-Isopropylmalate + CoA <=> Acetyl-CoA + 3-Methyl-2-oxobutanoic acid + H2O (R01213, EC 2.3.3.13). Catalysed by 2-isopropylmalate synthase: ICJ70_02580, ICJ70_10230.
2. alpha-Isopropylmalate => (2R,3S)-3-Isopropylmalate. alpha-Isopropylmalate <=> 2-Isopropylmaleate + H2O (R03968, EC 4.2.1.33). Catalysed by 3-isopropylmalate/(R)-2-methylmalate dehydratase large subunit: leuC (ICJ70_10240); 3-isopropylmalate/(R)-2-methylmalate dehydratase small subunit: leuD (ICJ70_10245). Then: (2R,3S)-3-Isopropylmalate <=> 2-Isopropylmaleate + H2O (R04001, EC 4.2.1.33). Catalysed by 3-isopropylmalate/(R)-2-methylmalate dehydratase large subunit: leuC; 3-isopropylmalate/(R)-2-methylmalate dehydratase small subunit: leuD.
3. (2R,3S)-3-Isopropylmalate => 4-Methyl-2-oxopentanoate. (2R,3S)-3-Isopropylmalate + NAD+ <=> (2S)-2-Isopropyl-3-oxosuccinate + NADH + H+ (R04426, EC 1.1.1.85). Catalysed by 3-isopropylmalate dehydrogenase: leuB (ICJ70_10235). Then: 4-Methyl-2-oxopentanoate + CO2 <=> (2S)-2-Isopropyl-3-oxosuccinate (R01652). Non-enzymatic.

[Valine/isoleucine biosynthesis, pyruvate => valine / 2-oxobutanoate => isoleucine (module M00019, partly present)]
1. Pyruvate => (S)-2-Acetolactate. (S)-2-Acetolactate + CO2 <=> 2 Pyruvate (R00226, EC 2.2.1.6). Catalysed by acetolactate synthase I/II/III large subunit: ilvB (ICJ70_10215); acetolactate synthase I/III small subunit: ilvN (ICJ70_10220).
2. (S)-2-Acetolactate <=> 3-Hydroxy-3-methyl-2-oxobutanoic acid (R05071, EC 1.1.1.86). Catalysed by ketol-acid reductoisomerase: ilvC (ICJ70_10225).
3. 3-Hydroxy-3-methyl-2-oxobutanoic acid => (R)-2,3-Dihydroxy-3-methylbutanoate. (R)-2,3-Dihydroxy-3-methylbutanoate + NADP+ <=> 3-Hydroxy-3-methyl-2-oxobutanoic acid + NADPH + H+ (R04440, EC 1.1.1.86). Catalysed by ketol-acid reductoisomerase: ilvC.
Alternative to steps 2-3: (S)-2-Acetolactate => (R)-2,3-Dihydroxy-3-methylbutanoate. (R)-2,3-Dihydroxy-3-methylbutanoate + NADP+ <=> (S)-2-Acetolactate + NADPH + H+ (R04439, EC 1.1.1.86). Catalysed by ketol-acid reductoisomerase: ilvC.
4. (R)-2,3-Dihydroxy-3-methylbutanoate => 3-Methyl-2-oxobutanoic acid. (R)-2,3-Dihydroxy-3-methylbutanoate <=> 3-Methyl-2-oxobutanoic acid + H2O (R04441, EC 4.2.1.9). Catalysed by dihydroxy-acid dehydratase: ilvD (ICJ70_10210).
5. 3-Methyl-2-oxobutanoic acid <=> L-Valine. Reaction R01214. No gene is listed for this step.
6. New starting compound: 2-Oxobutanoate => (S)-2-Aceto-2-hydroxybutanoate. Pyruvate + 2-Oxobutanoate <=> (S)-2-Aceto-2-hydroxybutanoate + CO2 (R08648, EC 2.2.1.6). Catalysed by acetolactate synthase I/II/III large subunit: ilvB; acetolactate synthase I/III small subunit: ilvN.
7. (S)-2-Aceto-2-hydroxybutanoate <=> (R)-3-Hydroxy-3-methyl-2-oxopentanoate (R05069, EC 1.1.1.86). Catalysed by ketol-acid reductoisomerase: ilvC.
8. (R)-3-Hydroxy-3-methyl-2-oxopentanoate => (R)-2,3-Dihydroxy-3-methylpentanoate. (R)-2,3-Dihydroxy-3-methylpentanoate + NADP+ <=> (R)-3-Hydroxy-3-methyl-2-oxopentanoate + NADPH + H+ (R05068, EC 1.1.1.86). Catalysed by ketol-acid reductoisomerase: ilvC.
9. (R)-2,3-Dihydroxy-3-methylpentanoate => (S)-3-Methyl-2-oxopentanoic acid. (R)-2,3-Dihydroxy-3-methylpentanoate <=> (S)-3-Methyl-2-oxopentanoic acid + H2O (R05070, EC 4.2.1.9). Catalysed by dihydroxy-acid dehydratase: ilvD.
10. (S)-3-Methyl-2-oxopentanoic acid <=> L-Isoleucine. Reaction R02199. No gene is listed for this step.

[Isoleucine biosynthesis, pyruvate => 2-oxobutanoate (module M00535, partly present)]
1. Pyruvate => (R)-2-Methylmalate. Reaction R07399. No gene is listed for this step.
2. (R)-2-Methylmalate => 2-Methylmaleate. (R)-2-Methylmalate <=> 2-Methylmaleate + H2O (R03896, EC 4.2.1.35). Catalysed by 3-isopropylmalate/(R)-2-methylmalate dehydratase large subunit: leuC; 3-isopropylmalate/(R)-2-methylmalate dehydratase small subunit: leuD.
3. 2-Methylmaleate => D-erythro-3-Methylmalate. 2-Methylmaleate + H2O <=> D-erythro-3-Methylmalate (R03898, EC 4.2.1.35). Catalysed by 3-isopropylmalate/(R)-2-methylmalate dehydratase large subunit: leuC; 3-isopropylmalate/(R)-2-methylmalate dehydratase small subunit: leuD.
4. D-erythro-3-Methylmalate => 2-Oxobutanoate. 2-Oxobutanoate + CO2 + NADH + H+ <=> D-erythro-3-Methylmalate + NAD+ (R00994, EC 1.1.1.85). Catalysed by 3-isopropylmalate dehydrogenase: leuB.

[Further reactions]
L-Aspartate => 4-Phospho-L-aspartate. ATP + L-Aspartate <=> ADP + 4-Phospho-L-aspartate (R00480, EC 2.7.2.4). Catalysed by aspartate kinase: ICJ70_07375, ICJ70_14950.
4-Phospho-L-aspartate => L-Aspartate 4-semialdehyde. L-Aspartate 4-semialdehyde + Orthophosphate + NADP+ <=> 4-Phospho-L-aspartate + NADPH + H+ (R02291, EC 1.2.1.11). Catalysed by aspartate-semialdehyde dehydrogenase: ICJ70_18945.
Links 2-Oxoglutarate + L-Phenylalanine and L-Glutamate + Phenylpyruvate. L-Phenylalanine + 2-Oxoglutarate <=> Phenylpyruvate + L-Glutamate (R00694, EC 2.6.1.1). Catalysed by aspartate aminotransferase: ICJ70_16915.
Links 2-Oxoglutarate + L-Tyrosine and L-Glutamate + 3-(4-Hydroxyphenyl)pyruvate. L-Tyrosine + 2-Oxoglutarate <=> 3-(4-Hydroxyphenyl)pyruvate + L-Glutamate (R00734, EC 2.6.1.1). Catalysed by aspartate aminotransferase: ICJ70_16915.
2-Oxoglutarate => Succinyl-CoA. 2 Reduced ferredoxin + Succinyl-CoA + CO2 + 2 H+ <=> 2 Oxidized ferredoxin + 2-Oxoglutarate + CoA (R01197, EC 1.2.7.11, 1.2.7.3). Catalysed by 2-oxoglutarate/2-oxoacid ferredoxin oxidoreductase subunit alpha: ICJ70_18795; 2-oxoglutarate/2-oxoacid ferredoxin oxidoreductase subunit beta: ICJ70_18790.
2-Oxoglutarate => Succinyl-CoA. 2-Oxoglutarate + CoA + NAD+ <=> Succinyl-CoA + CO2 + NADH + H+ (R08549, EC 1.2.1.105). Catalysed by 2-oxoglutarate dehydrogenase E1 component: ICJ70_12840; dihydrolipoyl dehydrogenase: lpdA (ICJ70_09605), lpdA (ICJ70_13910), lpdA (ICJ70_20130), lpdA (ICJ70_20545); 2-oxoglutarate dehydrogenase E2 component (dihydrolipoamide succinyltransferase): odhB (ICJ70_12835).
2-Oxoadipate => Glutaryl-CoA. 2-Oxoadipate + CoA + NAD+ <=> Glutaryl-CoA + CO2 + NADH + H+ (R01933, EC 1.2.1.-). Catalysed by dihydrolipoyl dehydrogenase: lpdA; 2-oxoglutarate dehydrogenase E2 component (dihydrolipoamide succinyltransferase): odhB.
2-Oxoadipate <=> L-2-Aminoadipate. L-2-Aminoadipate + 2-Oxoglutarate <=> 2-Oxoadipate + L-Glutamate (R01939, EC 2.6.1.39). Catalysed by 2-aminoadipate transaminase: ICJ70_09775.
Pyruvate => Acetyl-CoA. Pyruvate + CoA + NAD+ <=> Acetyl-CoA + CO2 + NADH + H+ (R00209, EC 1.2.1.104). Catalysed by pyruvate dehydrogenase E1 component subunit alpha: pdhA (ICJ70_20145); pyruvate dehydrogenase E1 component subunit beta: ICJ70_20140; dihydrolipoyl dehydrogenase: lpdA; pyruvate dehydrogenase E2 component (dihydrolipoyllysine-residue acetyltransferase): ICJ70_20135.
Pyruvate => Acetyl-CoA. 2 Reduced ferredoxin + Acetyl-CoA + CO2 + 2 H+ <=> 2 Oxidized ferredoxin + Pyruvate + CoA (R01196, EC 1.2.7.11). Catalysed by 2-oxoglutarate/2-oxoacid ferredoxin oxidoreductase subunit alpha: ICJ70_18795; 2-oxoglutarate/2-oxoacid ferredoxin oxidoreductase subunit beta: ICJ70_18790.
3-Methyl-2-oxobutanoic acid => 2-Methylpropanoyl-CoA. 3-Methyl-2-oxobutanoic acid + CoA + NAD+ <=> 2-Methylpropanoyl-CoA + CO2 + NADH + H+ (R01210, EC 1.2.1.25). Catalysed by 2-oxoisovalerate dehydrogenase E1 component subunit alpha: ICJ70_09610; 2-oxoisovalerate dehydrogenase E1 component subunit beta: ICJ70_09615; dihydrolipoyl dehydrogenase: lpdA; 2-oxoisovalerate dehydrogenase E2 component (dihydrolipoyl transacylase): ICJ70_09620.
(S)-3-Methyl-2-oxopentanoic acid => (S)-2-Methylbutanoyl-CoA. (S)-3-Methyl-2-oxopentanoic acid + CoA + NAD+ <=> (S)-2-Methylbutanoyl-CoA + CO2 + NADH + H+ (R03171, EC 1.2.1.25). Catalysed by 2-oxoisovalerate dehydrogenase E1 component subunit alpha: ICJ70_09610; 2-oxoisovalerate dehydrogenase E1 component subunit beta: ICJ70_09615; dihydrolipoyl dehydrogenase: lpdA; 2-oxoisovalerate dehydrogenase E2 component (dihydrolipoyl transacylase): ICJ70_09620.
Oxaloacetate <=> L-Aspartate. L-Aspartate + 2-Oxoglutarate <=> Oxaloacetate + L-Glutamate (R00355, EC 2.6.1.1). Catalysed by aspartate aminotransferase: ICJ70_16915.
alpha-Isopropylmalate => (2R,3S)-3-Isopropylmalate. (2R,3S)-3-Isopropylmalate <=> alpha-Isopropylmalate (R10170, EC 4.2.1.33). Catalysed by 3-isopropylmalate/(R)-2-methylmalate dehydratase large subunit: leuC; 3-isopropylmalate/(R)-2-methylmalate dehydratase small subunit: leuD.
(2R,3S)-3-Isopropylmalate => 4-Methyl-2-oxopentanoate. (2R,3S)-3-Isopropylmalate + NAD+ <=> 4-Methyl-2-oxopentanoate + CO2 + NADH + H+ (R10052, EC 1.1.1.85). Catalysed by 3-isopropylmalate dehydrogenase: leuB.
4-Methyl-2-oxopentanoate => 3-Methylbutanoyl-CoA. 4-Methyl-2-oxopentanoate + CoA + NAD+ <=> 3-Methylbutanoyl-CoA + CO2 + NADH + H+ (R01651, EC 1.2.1.25). Catalysed by 2-oxoisovalerate dehydrogenase E1 component subunit alpha: ICJ70_09610; 2-oxoisovalerate dehydrogenase E1 component subunit beta: ICJ70_09615; dihydrolipoyl dehydrogenase: lpdA; 2-oxoisovalerate dehydrogenase E2 component (dihydrolipoyl transacylase): ICJ70_09620.
L-Alanine <=> Pyruvate. L-Alanine + Glyoxylate <=> Pyruvate + Glycine (R00369, EC 2.6.1.-). Catalysed by 2-aminoadipate transaminase: ICJ70_09775.
2-(2'-Methylthio)ethylmalic acid <=> 3-(2'-Methylthio)ethylmalic acid (R08620, EC 4.2.1.170). Catalysed by 3-isopropylmalate/(R)-2-methylmalate dehydratase large subunit: leuC.
2-(3'-Methylthio)propylmalic acid <=> 3-(3'-Methylthio)propylmalic acid (R08624, EC 4.2.1.170). Catalysed by 3-isopropylmalate/(R)-2-methylmalate dehydratase large subunit: leuC.
2-(4'-Methylthio)butylmalic acid <=> 3-(4'-Methylthio)butylmalic acid (R08628, EC 4.2.1.170). Catalysed by 3-isopropylmalate/(R)-2-methylmalate dehydratase large subunit: leuC.
2-(5'-Methylthio)pentylmalic acid <=> 3-(5'-Methylthio)pentylmalic acid (R08634, EC 4.2.1.170). Catalysed by 3-isopropylmalate/(R)-2-methylmalate dehydratase large subunit: leuC.
2-(6'-Methylthio)hexylmalic acid <=> 3-(6'-Methylthio)hexylmalic acid (R08641, EC 4.2.1.170). Catalysed by 3-isopropylmalate/(R)-2-methylmalate dehydratase large subunit: leuC.
2-(7'-Methylthio)heptylmalic acid <=> 3-(7'-Methylthio)heptylmalic acid (R08645, EC 4.2.1.170). Catalysed by 3-isopropylmalate/(R)-2-methylmalate dehydratase large subunit: leuC.

[Modules complete in this genome]
Ornithine biosynthesis, glutamate => ornithine (M00028)
Citrate cycle, first carbon oxidation, oxaloacetate => 2-oxoglutarate (M00010)
Citrate cycle, second carbon oxidation, 2-oxoglutarate => oxaloacetate (M00011)
Leucine biosynthesis, 2-oxoisovalerate => 2-oxoisocaproate (M00432)
Pyruvate oxidation, pyruvate => acetyl-CoA (M00307)
